One subsystem of 1283.980 (emmamglass/Bacterial_Pathogens_GENRE_Database), a genome-scale metabolic model of Staphylococcus haemolyticus: 31 reactions and 37 genes.
The model file names no subsystems; reactions are grouped by the subsystem or pathway that their identifiers have in BiGG, VMH, KEGG or MetaCyc, so a group may be only a fragment of its pathway.
Identifiers like sha:SH0547 are KEGG genes, often of other species, which seem to stand in for this genome's matching genes.

reaction | equation | compartment | EC | gene rule | PMID
N4-Acetylaminobutanal:NAD+ oxidoreductase | N4-Acetylaminobutanal + H2O + NAD ⇌ 4-Acetamidobutanoate + NADH + 2 H+ | cytosol | 1.2.1.3 | sha:SH0547 or sha:SH0913 or sha:SH1033 or shh:ShL2_02157 | -
4-Aminobutyraldehyde:NAD+ oxidoreductase | 4-Aminobutanal + H2O + NADP ⇌ GABA + NADPH + 2 H+ | cytosol | 1.2.1.3 | sha:SH0547 or sha:SH0913 or sha:SH1033 or shh:ShL2_02157 | -
1-pyrroline dehydrogenase | H2O + NAD + 4-Aminobutanal ⇌ NADH + 2 H+ + GABA | cytosol | 1.2.1.-, 1.2.1.19, 1.2.1.3 | sha:SH0547 or sha:SH0913 or sha:SH1033 or shh:ShL2_02157 | -
4-Guanidinobutanamide amidohydrolase | 4-Guanidinobutanamide + H2O → 4-Guanidinobutanoate + NH3 | cytosol | 3.5.1.4 | lagg:B0E33_10030 or vei:Veis_0353 | -
ARGDC | L-Arginine + H+ ⇌ Agmatine + CO2 | cytosol | 4.1.1.19 | spop:SporoP37_09855 | -
ARGININE-DEIMINASE-RXN | H2O + L-Arginine → NH3 + Citrulline | cytosol | 3.5.3.6 | sha:SH0367 | -
N-(omega)-Hydroxyarginine,NADPH:oxygen oxidoreductase(nitric-oxide-forming) | 2 N-(omega)-Hydroxyarginine + NADPH + 2 O2 ⇌ 2 H2O + NADP + H+ + 2 Citrulline + 2 NO | cytosol | 1.14.13.165, 1.14.13.39 | toq:HCG51_05865 | -
N-acetyl-L-citrulline amidohydrolase | N-Acetyl-L-citrulline + H2O ⇌ Acetate + Citrulline | cytosol | 3.5.1.16 | smi:BN406_00373 | -
2-N-acetyl-L-ornithine amidohydrolase | N-Acetylornithine + H2O ⇌ Acetate + Ornithine | cytosol | 3.5.1.14, 3.5.1.16 | smi:BN406_00373 | -
L-Ornithine Ammonia-Lyase (Cyclizing; L-Proline-Forming) | Ornithine → L-Proline + NH3 | cytosol | 4.3.1.12 | sha:SH2453 or car:cauri_1343 | -
L-proline:(acceptor) oxidoreductase | L-Proline + A ⇌ AH2 + 1-Pyrroline-5-carboxylate | cytosol | 1.5.99.8 | let:O77CONTIG1_03057 | -
1-pyrroline-5-carboxylate reductase | NADP + L-Proline ⇌ NADPH + 2 H+ + 1-Pyrroline-5-carboxylate | cytosol | 1.5.1.2 | aka:TKWG_11425 or shh:ShL2_01295 or fpla:A4U99_07255 | -
1-pyrroline-5-carboxylate reductase | NAD + L-Proline ⇌ NADH + 2 H+ + 1-Pyrroline-5-carboxylate | cytosol | 1.5.1.2 | aka:TKWG_11425 or shh:ShL2_01295 or fpla:A4U99_07255 | -
Carbamoyl-phosphate:L-ornithine carbamoyltransferase | Ornithine + Carbamoylphosphate → Phosphate + H+ + Citrulline | cytosol | 2.1.3.3 | sha:SH0258 | -
L-Ornithine:2-oxo-acid aminotransferase | 2-Oxoglutarate + Ornithine ⇌ L-Glutamate + L-Glutamate5-semialdehyde | cytosol | 2.6.1.13 | shh:ShL2_01855 | -
L-Glutamate 5-semialdehyde:NAD+ oxidoreductase | L-Glutamate5-semialdehyde + H2O + NAD ⇌ NADH + L-Glutamate + 2 H+ | cytosol | 1.2.1.88, 1.5.1.12 | let:O77CONTIG1_03057 or sha:SH0500 | -
Amino-Acid N-Acetyltransferase | Acetyl-CoA + L-Glutamate → N-Acetyl-L-glutamate + CoA + H+ | cytosol | 2.3.1.1 | ade:Adeh_1022 | -
L-erythro-4-Hydroxyglutamate:2-oxoglutarate aminotransferase | 2-Oxoglutarate + (2S,4R)-2-amino-4-hydroxypentanedioate ⇌ (2R)-2-hydroxy-4-oxopentanedioate + L-Glutamate | cytosol | 2.6.1.1, 2.6.1.23 | got:AXE85_04365 | -
HPROa | trans-4-Hydroxy-L-proline + NAD ⇌ NADH + 2 H+ + 3-Hydroxy-L-1-pyrroline-5-carboxylate | cytosol | 1.5.1.2 | aka:TKWG_11425 or shh:ShL2_01295 or fpla:A4U99_07255 | -
L-hydroxyproline dehydrogenase (NADP) | NADP + trans-4-Hydroxy-L-proline ⇌ NADPH + 2 H+ + 3-Hydroxy-L-1-pyrroline-5-carboxylate | cytosol | 1.5.1.2 | aka:TKWG_11425 or shh:ShL2_01295 or fpla:A4U99_07255 | -
Urea:carbon-dioxide ligase (ADP-forming) | Urea + ATP + H2CO3 ⇌ ADP + Phosphate + H+ + Allophanate | cytosol | 6.3.4.6 | aell:AELL_1777 or bpse:BDL_6086 | -
Urea-1-carboxylate amidohydrolase | Allophanate + H2O + 3 H+ → 2 CO2 + 2 NH3 | cytosol | 3.5.1.54 | acb:A1S_1269 or psb:Psyr_2720 or ndp:E2C04_14660 | -
5-Aminopentanoate:lipoate oxidoreductase (cyclizing) | (R)-Lipoic acid + 5-Aminopentanoate ⇌ D-Proline + Dihydrolipoate | cytosol | 1.21.4.1 | mdu:MDUV_00200 | -
L-Arginine,NADPH:oxygen oxidoreductase (nitric-oxide-forming) | 3 NADPH + 4 O2 + 2 L-Arginine + H+ → 2 NO + 4 H2O + 3 NADP + 2 Citrulline | cytosol | 1.14.13.39 | toq:HCG51_05865 | -
L-Arginine,Nadph:Oxygen Oxidoreductase (N-(Omega)-Hydroxyarginine-Forming) | NADPH + O2 + L-Arginine + H+ → H2O + NADP + N-(omega)-Hydroxyarginine | cytosol | 1.14.13.39 | toq:HCG51_05865 | -
Acetyl-Coa:Putrescine N-Acetyltransferase | Putrescine + Acetyl-CoA → N-Acetylputrescine + CoA + H+ | cytosol | 2.3.1.57 | psn:Pedsa_0823 or bcer:BCK_09865 or bmh:BMWSH_3478 or sha:SH2531 or lfu:HR49_01730 or slr:L21SP2_2999 | -
Creatinine iminohydrolase | Creatinine + H2O + H+ ⇌ N-Methylhydantoin + NH3 | cytosol | 3.5.4.1, 3.5.4.21 | sfa:Sfla_2548 | -
rxn05124 | gamma-L-Glutamylputrescine + H2O + O2 → gamma-glutamyl-gamma-butyraldehyde + NH3 + H2O2 | cytosol | 1.4.3.-, 1.4.3.M3 | bac:BamMC406_5161 | -
D-Aspartate:2-oxoglutarate aminotransferase | D-Aspartate + 4-Hydroxy-2-oxoglutarate ⇌ Oxaloacetate + 4-Hydroxy-L-glutamate | cytosol | 2.6.1.21 | sha:SH1172 | -
L-erythro-4-Hydroxyglutamate:NAD+ oxidoreductase | 4-Hydroxy-L-glutamate + NADH + 2 H+ ⇌ L-4-Hydroxyglutamatesemialdehyde + H2O + NAD | cytosol | 1.5.1.12, 1.5.99.8 | let:O77CONTIG1_03057 or sha:SH0500 | -
Atp:L-Arginine Nomega-Phosphotransferase | ATP + L-Arginine ⇌ Phosphoarginine + ADP + H+ | cytosol | 2.7.3.3 | alp:LPB137_00180 | -

Subsystem: Arginine and proline metabolism